agita_genomic (mishakula-group/Dechloromonas_agitata_GSM): 4-hydroxybenzoate biosynthesis I (eukaryotes)
Organism: an organism or community that the file does not name
14 reactions and 3 genes.

reaction | equation | compartment | EC | gene rule | PMID
VNDH_2: 4-hydroxybenzaldehyde:NAD+ oxidoreductase | H2O-c0 + NAD-c0 + p-Hydroxybenzaldehyde-c0 <-> 2 H+-c0 + NADH-c0 + 4-Hydroxybenzoate-c0 | cytosol | 1.2.1.28 | NZ_KI912532_1_1338042_1336603 or NZ_KI912532_1_1972421_1970919 | -
rxn07482_c0: 3-hydroxybenzaldehyde:NAD+ oxidoreductase | H2O-c0 + NAD-c0 + 3-Hydroxybenzaldehyde <-> 2 H+-c0 + NADH-c0 + 3-Hydroxybenzoate | cytosol | 1.2.1.28 | NZ_KI912532_1_1338042_1336603 or NZ_KI912532_1_1972421_1970919 | -
rxn11208_c0: methionine aminotransferase | L-Tyrosine-c0 + 4-methylthio 2-oxobutyrate-c0 <-> L-Methionine-c0 + p-hydroxyphenylpyruvate-c0 | cytosol | 2.6.1.1, 2.6.1.57, 2.6.1.5, 2.6.1.27 | NZ_KI912532_1_2686672_2685488 | -
TYRTA: L-tyrosine:2-oxoglutarate aminotransferase | 2-Oxoglutarate-c0 + L-Tyrosine-c0 <-> L-Glutamate-c0 + p-hydroxyphenylpyruvate-c0 | cytosol | 2.6.1.57 | NZ_KI912532_1_2686672_2685488 | -
ASPATh: L-Aspartate:2-oxoglutarate aminotransferase | 2-Oxoglutarate-c0 + L-Aspartate-c0 <-> L-Glutamate-c0 + Oxaloacetate-c0 | cytosol | 2.6.1.1, 2.6.1.57, 2.6.1.27 | NZ_KI912532_1_2686672_2685488 | -
TRPTA: L-Tryptophan:2-oxoglutarate aminotransferase | 2-Oxoglutarate-c0 + L-Tryptophan-c0 <-> L-Glutamate-c0 + Indolepyruvate-c0 | cytosol | 2.6.1.1, 2.6.1.57, 2.6.1.27 | NZ_KI912532_1_2686672_2685488 | -
rxn00493_c0: L-Phenylalanine:2-oxoglutarate aminotransferase | 2-Oxoglutarate-c0 + L-Phenylalanine-c0 <-> L-Glutamate-c0 + Phenylpyruvate-c0 | cytosol | 2.6.1.57 | NZ_KI912532_1_2686672_2685488 | -
CYSAT: L-Cysteine:2-oxoglutarate aminotransferase | 2-Oxoglutarate-c0 + L-Cysteine-c0 <-> L-Glutamate-c0 + Mercaptopyruvate-c0 | cytosol | 2.6.1.1, 2.6.1.57, 2.6.1.27 | NZ_KI912532_1_2686672_2685488 | -
AATC: L-cysteate:2-oxoglutarate aminotransferase | 2-Oxoglutarate-c0 + L-Cysteate-c0 <-> L-Glutamate-c0 + 3-Sulfopyruvate-c0 | cytosol | 2.6.1.1, 2.6.1.57, 2.6.1.27 | NZ_KI912532_1_2686672_2685488 | -
rxn01906_c0: 3-Sulfino-L-alanine:2-oxoglutarate aminotransferase | 2-Oxoglutarate-c0 + 3-Sulfinoalanine-c0 <-> L-Glutamate-c0 + 3-Sulfinopyruvate | cytosol | 2.6.1.1, 2.6.1.57, 2.6.1.27 | NZ_KI912532_1_2686672_2685488 | -
rxn01947_c0: 5-Hydroxy-L-tryptophan:2-oxoglutarate aminotransferase | 2-Oxoglutarate-c0 + 5-Hydroxy-L-tryptophan <-> L-Glutamate-c0 + 5-Hydroxyindolepyruvate | cytosol | 2.6.1.1, 2.6.1.57, 2.6.1.27 | NZ_KI912532_1_2686672_2685488 | -
ARAT: R07396 | L-Glutamate-c0 + 4-methylthio 2-oxobutyrate-c0 <-> 2-Oxoglutarate-c0 + L-Methionine-c0 | cytosol | 2.6.1.57 | NZ_KI912532_1_2686672_2685488 | -
rxn15507_c0: L-erythro-4-Hydroxyglutamate:2-oxoglutarate aminotransferase | 2-Oxoglutarate-c0 + L-erythro-4-Hydroxyglutamate-c0 <-> L-Glutamate-c0 + (2R)-2-hydroxy-4-oxopentanedioate | cytosol | 2.6.1.1, 2.6.1.57, 2.6.1.27 | NZ_KI912532_1_2686672_2685488 | -
rxn01270_c0: L-arogenate:2-oxoglutarate aminotransferase | Oxaloacetate-c0 + Pretyrosine-c0 <-> L-Aspartate-c0 + Prephenate-c0 | cytosol | 2.6.1.57 | NZ_KI912532_1_2686672_2685488 | -

Genes: NZ_KI912532_1_2686672_2685488, NZ_KI912532_1_1338042_1336603, NZ_KI912532_1_1972421_1970919